One subsystem of BiGGr 562_33462, a genome-scale metabolic model of Escherichia coli (genome 562.33462): 208 reactions and 210 genes.
The model file names no subsystems; reactions are grouped by the subsystem or pathway that their identifiers have in BiGG, VMH, KEGG or MetaCyc, so a group may be only a fragment of its pathway.

reaction | equation | compartment | EC | gene rule | PMID
phosphopentomutase | alpha-D-ribose 1-phosphate(2-) ⇌ D-ribofuranose 5-phosphate(2-) | cytosol | 5.4.2, 5.4.2.2, 5.4.2.7 | BJEAFBPL_00868 | -
ribose 5-phosphate phosphatase | H2O + D-ribofuranose 5-phosphate(2-) → phosphate + D-ribofuranose | cytosol | - | BJEAFBPL_01681 or BJEAFBPL_03717 or BJEAFBPL_01495 or BJEAFBPL_03239 or BJEAFBPL_00118 | -
ribokinase | ATP(4-) + D-ribofuranose → ADP(3-) + hydron + D-ribofuranose 5-phosphate(2-) | cytosol | 2.7.1.15 | BJEAFBPL_00180 | -
Propionate kinase | ADP(3-) + propanoyl phosphate(2-) ⇌ ATP(4-) + propionate | cytosol | 2.7.2.15 | BJEAFBPL_04188 | -
xylulokinase | ATP(4-) + D-xylulose → ADP(3-) + hydron + D-xylulose 5-phosphate(2-) | cytosol | 2.7.1.17 | BJEAFBPL_00952 or BJEAFBPL_04695 | -
galactokinase | ATP(4-) + alpha-D-galactose ⇌ ADP(3-) + alpha-D-galactose 1-phosphate(2-) + hydron | cytosol | 2.7.1.6 | BJEAFBPL_01579 | -
UDPglucose--hexose-1-phosphate uridylyltransferase | alpha-D-galactose 1-phosphate(2-) + UDP-alpha-D-glucose(2-) ⇌ D-glucopyranose 1-phosphate(2-) + UDP-alpha-D-galactose(2-) | cytosol | 2.7.7.12 | BJEAFBPL_01580 | -
phosphoglucomutase | D-glucopyranose 1-phosphate(2-) ⇌ D-glucopyranose 6-phosphate(2-) | cytosol | 5.4.2.2, 5.4.2.5, 5.4.2.8 | BJEAFBPL_03717 or BJEAFBPL_01508 or BJEAFBPL_02225 | -
alpha,alpha-trehalose-phosphate synthase (UDP-forming) | D-glucopyranose 6-phosphate(2-) + UDP-alpha-D-glucose(2-) → hydron + alpha,alpha-trehalose 6-phosphate(2-) + UDP(3-) | cytosol | 2.4.1.15 | BJEAFBPL_02817 | -
Cinnamate dioxygenase | trans-cinnamate + hydron + NADH(2-) + dioxygen → (E)-3-[(5S,6R)-5,6-dihydroxycyclohexa-1,3-dienyl]acrylate + NAD(1-) | cytosol | 1.14.12.19 | BJEAFBPL_03592 and BJEAFBPL_03588 and BJEAFBPL_03590 and BJEAFBPL_03589 | -
2,3-dihydroxycinnamate dehydrogenase | (E)-3-[(5S,6R)-5,6-dihydroxycyclohexa-1,3-dienyl]acrylate + NAD(1-) → trans-caffeate + hydron + NADH(2-) | cytosol | 1.3.1.87 | BJEAFBPL_03591 | -
2,3-dihydroxycinnamate 1,2-dioxygenase | trans-caffeate + dioxygen → hydron + 2-hydroxy-6-oxonona-2,4,7-trienedioate | cytosol | 1.13.11.16 | BJEAFBPL_01201 | -
lacaldehyde reductase (S-propane-1,2-diol forming) | hydron + (S)-lactaldehyde + NADH(2-) ⇌ (S)-propane-1,2-diol + NAD(1-) | cytosol | 1.1.1.77 | BJEAFBPL_03834 | -
aldehyde dehydrogenase (butanal, NAD) | butanal + H2O + NAD(1-) → butyrate + 2 hydron + NADH(2-) | cytosol | - | - | -
Acetyl-CoA:butyrate-CoA transferase | acetyl-CoA(4-) + butyrate → acetate + butyryl-CoA(4-) | cytosol | 2.8.3.8 | BJEAFBPL_03161 and BJEAFBPL_03160 | -
alcohol dehydrogenase (glycerol) | D-glyceraldehyde + hydron + NADH(2-) ⇌ glycerol + NAD(1-) | cytosol | 1.1.1.21, 1.1.1.72 | BJEAFBPL_02353 or BJEAFBPL_02140 | -
glycerol kinase | ATP(4-) + glycerol → ADP(3-) + sn-glycerol 3-phosphate(2-) + hydron | cytosol | 2.7.1.30 | BJEAFBPL_00358 | -
glycerol-3-phosphatase | sn-glycerol 3-phosphate(2-) + H2O → glycerol + phosphate | cytosol | 3.1.3.2, 3.1.3.21 | BJEAFBPL_01681 or BJEAFBPL_01495 | -
Glycerol dehydrogenase | glycerol + NAD(1-) → dihydroxyacetone + hydron + NADH(2-) | cytosol | 1.1.1.6 | BJEAFBPL_00382 | -
Dihydroxyacetone phosphotransferase | dihydroxyacetone + phosphonatoenolpyruvate → glycerone phosphate(2-) + pyruvate | cytosol | 2.7.1.121 | BJEAFBPL_02099 and BJEAFBPL_02097 and BJEAFBPL_03465 and BJEAFBPL_03464 and BJEAFBPL_02098 | -
Rhamnulose-1-phosphate aldolase | L-rhamnulose 1-phosphate(2-) ⇌ glycerone phosphate(2-) + (S)-lactaldehyde | cytosol | 4.1.2.19 | BJEAFBPL_00335 | -
Tagatose-bisphosphate aldolase | D-tagatofuranose 1,6-bisphosphate(4-) ⇌ glycerone phosphate(2-) + glyceraldehyde 3-phosphate(2-) | cytosol | 4.1.2.40 | (BJEAFBPL_04203 and BJEAFBPL_04210) or (BJEAFBPL_03029 and BJEAFBPL_03030) | -
glycerol-3-phosphate dehydrogenase (NADP) | sn-glycerol 3-phosphate(2-) + NADP(3-) ⇌ glycerone phosphate(2-) + hydron + NADPH(4-) | cytosol | 1.1.1.94 | BJEAFBPL_00023 | -
L-fuculose 1-phosphate aldolase | L-fuculose 1-phosphate(2-) ⇌ glycerone phosphate(2-) + (S)-lactaldehyde | cytosol | 4.1.2.17 | BJEAFBPL_03770 or BJEAFBPL_03835 | -
alkaline phosphatase | glycerone phosphate(2-) + H2O → dihydroxyacetone + phosphate | cytosol | 3.1.3, 3.1.3.1, 3.1.3.2 | BJEAFBPL_03717 | -
lactaldehyde dehydrogenase | H2O + (S)-lactaldehyde + NAD(1-) → 2 hydron + (S)-lactate + NADH(2-) | cytosol | 1.2.1.22 | BJEAFBPL_02289 | -
sorbitol-6-phosphate dehydrogenase | NAD(1-) + D-glucitol 6-phosphate(2-) ⇌ beta-D-fructofuranose 6-phosphate(2-) + hydron + NADH(2-) | cytosol | 1.1.1.140 | BJEAFBPL_03733 | -
mannose-6-phosphate isomerase | alpha-D-mannose 6-phosphate(2-) ⇌ beta-D-fructofuranose 6-phosphate(2-) | cytosol | 5.3.1.8 | BJEAFBPL_02498 | -
mannitol-1-phosphate 5-dehydrogenase | D-mannitol 1-phosphate(2-) + NAD(1-) ⇌ beta-D-fructofuranose 6-phosphate(2-) + hydron + NADH(2-) | cytosol | 1.1.1.17 | BJEAFBPL_00012 | -
D-fructose 6-phosphate phosphatase | beta-D-fructofuranose 6-phosphate(2-) + H2O → beta-D-fructofuranose + phosphate | cytosol | - | BJEAFBPL_01681 or BJEAFBPL_00118 or BJEAFBPL_03717 or BJEAFBPL_03239 or BJEAFBPL_00253 | -
xylose isomerase | D-glucopyranose ⇌ beta-D-fructofuranose | cytosol | 5.3.1.5 | BJEAFBPL_04696 | -
hexokinase (D-fructose:ATP) | ATP(4-) + beta-D-fructofuranose → ADP(3-) + beta-D-fructofuranose 6-phosphate(2-) + hydron | cytosol | 2.7.1.1, 2.7.1.4 | BJEAFBPL_01243 | -
Allulose 6-phosphate epimerase | D-psicose 6-phosphate(2-) ⇌ beta-D-fructofuranose 6-phosphate(2-) | cytosol | 5.1.3, 5.1.3.- | BJEAFBPL_00545 | -
Galactitol-1-phosphate dehydrogenase | galactitol 1-phosphate(2-) + NAD(1-) ⇌ hydron + NADH(2-) + D-tagatopyranose 1-phosphate(2-) | cytosol | 1.1.1.251, 1.1.1. | BJEAFBPL_03025 | -
Mannonate oxidoreductase | D-mannonate + NAD(1-) ⇌ D-fructofuranuronate + hydron + NADH(2-) | cytosol | 1.1.1.57 | BJEAFBPL_02439 | -
glucuronate isomerase (D-glucuronate) | D-glucopyranuronate ⇌ D-fructofuranuronate | cytosol | 5.3.1.12 | BJEAFBPL_04161 | -
tagaturonate reductase | D-altronate + NAD(1-) ⇌ hydron + NADH(2-) + D-tagaturonate | cytosol | 1.1.1.58 | BJEAFBPL_02407 | -
2-dehydro-L-gulonate reductase (NADH) | 2-dehydro-L-idonate + hydron + NADH(2-) → L-idonate + NAD(1-) | cytosol | - | BJEAFBPL_04684 | -
L-idonate 5-dehydrogenase | 5-dehydro-D-gluconate + hydron + NADH(2-) ⇌ L-idonate + NAD(1-) | cytosol | 1.1.1.264, 1.1.1.366 | GAP | -
2,3-dihydroxyphenylpropionate dehydrogenase | 3-(cis-5,6-dihydroxycyclohexa-1,3-dienyl)propanoate + NAD(1-) → 3-(2,3-dihydroxyphenyl)propanoate + hydron + NADH(2-) | cytosol | 1.3.1.87 | BJEAFBPL_03591 | -
2,3-dihydroxypheylpropionate 1,2-dioxygenase | 3-(2,3-dihydroxyphenyl)propanoate + dioxygen → hydron + 2-hydroxy-6-oxonona-2,4-dienedioate | cytosol | 1.13.11.16 | BJEAFBPL_01201 | -
2,5-diketo-D-gluconate reductase (NADPH) | 2,5-didehydro-D-gluconate + hydron + NADPH(4-) → 5-dehydro-D-gluconate + NADP(3-) | cytosol | 1.1.1, 1.1.1.215 | BJEAFBPL_04684 | -
5-keto-D-gluconate 5-reductase | D-gluconate + NAD(1-) ⇌ 5-dehydro-D-gluconate + hydron + NADH(2-) | cytosol | - | BJEAFBPL_03878 | -
L-indonate 5-dehydrogenase (NADP) | 5-dehydro-D-gluconate + hydron + NADPH(4-) → L-idonate + NADP(3-) | cytosol | 1.1.1.264 | GAP | -
aldehyde dehydrogenase (acetaldehyde, NADP) | acetaldehyde + H2O + NADP(3-) → acetate + 2 hydron + NADPH(4-) | cytosol | 1.2.1.-, 1.2.1.4, 1.2.1.5 | BJEAFBPL_00001 or BJEAFBPL_04077 or BJEAFBPL_04071 or BJEAFBPL_01342 or BJEAFBPL_00728 | -
2-dehydro-L-gulonate reductase (NADPH) | 2-dehydro-L-idonate + hydron + NADPH(4-) → L-idonate + NADP(3-) | cytosol | - | BJEAFBPL_04684 | -
gamma-glutamyl-gamma aminobutyric acid dehydrogenase | gamma-glutamyl-gamma-aminobutyraldehyde + H2O + NADP(3-) ⇌ 4-(L-gamma-glutamylamino)butanoate + 2 hydron + NADPH(4-) | cytosol | 1.2.1.- | BJEAFBPL_02207 | -
gamma-glutamyl-gamma-aminobutyric acid hydrolase | 4-(L-gamma-glutamylamino)butanoate + H2O → gamma-aminobutyric acid + L-glutamate(1-) | cytosol | 3.5.1.94 | BJEAFBPL_02205 | -
gamma glutamyl putrescine synthase | ATP(4-) + L-glutamate(1-) + 1,4-butanediammonium → ADP(3-) + gamma-L-glutamylputrescinium(1+) + hydron + phosphate | cytosol | 6.3.1.11 | BJEAFBPL_02204 | -
gamma glutamyl putrescine oxidase | gamma-L-glutamylputrescinium(1+) + H2O + dioxygen → gamma-glutamyl-gamma-aminobutyraldehyde + hydrogen peroxide + ammonium | cytosol | - | BJEAFBPL_02208 | -
Hydroxypyruvate reductase (NADPH) | hydron + 3-hydroxypyruvate + NADPH(4-) → D-glycerate + NADP(3-) | cytosol | 1.1.1, 1.1.1.79, 1.1.1.81 | BJEAFBPL_01937 or BJEAFBPL_04684 | -
aldehyde dehydrogenase (propanal, NADP) | H2O + NADP(3-) + propanal → 2 hydron + NADPH(4-) + propionate | cytosol | - | BJEAFBPL_00001 or BJEAFBPL_00728 or BJEAFBPL_04077 | -
3-keto-L-gulonate 6-phosphate decarboxylase | 3-dehydro-L-gulonate 6-phosphate + hydron → CO2 + L-xylulose 5-phosphate(2-) | cytosol | 4.1.1.85 | BJEAFBPL_00660 or BJEAFBPL_04713 | -
L-xylulose 5-phosphate 3-epimerase | L-xylulose 5-phosphate(2-) → L-ribulose 5-phosphate(2-) | cytosol | 5.-.-.-, 5.1.3.22 | BJEAFBPL_00661 or BJEAFBPL_04714 | -
L-ribulose-phosphate 4-epimerase | L-ribulose 5-phosphate(2-) ⇌ D-xylulose 5-phosphate(2-) | cytosol | 5.1.3.4 | BJEAFBPL_00950 or BJEAFBPL_00662 or BJEAFBPL_04715 | -
2,3 dioxo-L-gulonate reductase | 2,3-diketogulonate + hydron + NADH(2-) → 3-dehydro-L-gulonate + NAD(1-) | cytosol | 1.1.1.130 | BJEAFBPL_04707 | -
3-keto-L-gulonate kinase | 3-dehydro-L-gulonate + ATP(4-) → 3-dehydro-L-gulonate 6-phosphate + ADP(3-) + hydron | cytosol | 2.7.1.53 | BJEAFBPL_04712 | -
2,5-diketo-D-gluconate reductase | 2,5-didehydro-D-gluconate + hydron + NADPH(4-) → 2-dehydro-L-idonate + NADP(3-) | cytosol | - | BJEAFBPL_04078 or BJEAFBPL_01098 | -
2-Dehydro-L-gulonate reductase to gluconate (NADH) | 2-dehydro-L-idonate + hydron + NADH(2-) → D-gluconate + NAD(1-) | cytosol | - | BJEAFBPL_04684 | -
ureidoglycolate dehydrogenase | NAD(1-) + (-)-ureidoglycolate → hydron + NADH(2-) + oxalurate | cytosol | 1.1.1.154, 1.1.1.350 | BJEAFBPL_01359 | -
3-(3-hydroxy-phenyl)propionate hydroxylase | 3-(3-hydroxyphenyl)propanoate + hydron + NADH(2-) + dioxygen → 3-(2,3-dihydroxyphenyl)propanoate + H2O + NAD(1-) | cytosol | 1.14.13.127 | BJEAFBPL_01200 | -
malate decarboxylating oxidoreductase (decarboxylating) | (R)-malate(2-) + NAD(1-) → CO2 + NADH(2-) + pyruvate | cytosol | 1.1.1.83 | BJEAFBPL_02684 | -
Hydroxypyruvate reductase (NADH) | hydron + 3-hydroxypyruvate + NADH(2-) → D-glycerate + NAD(1-) | cytosol | 1.1.1.26, 1.1.1.29, 1.1.1.81 | BJEAFBPL_01937 or BJEAFBPL_04684 | -
L-galactonate oxidoreductase | L-galactonate + NAD(1-) → hydron + NADH(2-) + D-tagaturonate | cytosol | 1.1.1. | BJEAFBPL_00824 | -
Phenylpropanoate Dioxygenase | hydron + NADH(2-) + dioxygen + 3-phenylpropionate → 3-(cis-5,6-dihydroxycyclohexa-1,3-dienyl)propanoate + NAD(1-) | cytosol | 1.14.12.19 | BJEAFBPL_03592 and BJEAFBPL_03588 and BJEAFBPL_03590 and BJEAFBPL_03589 | -
aldehyde dehydrogenase (phenylacetaldehyde, NAD) | H2O + NAD(1-) + phenylacetaldehyde ⇌ 2 hydron + NADH(2-) + phenylacetate | cytosol | 1.2.1.39, 1.2.1.5 | BJEAFBPL_02264 | -
3-hydroxycinnamate hydroxylase | trans-3-coumarate + hydron + NADH(2-) + dioxygen → trans-caffeate + H2O + NAD(1-) | cytosol | 1.14.13.127 | BJEAFBPL_01200 | -
7-?-hydroxysteroid dehydrogenase | Cholate c + NAD(1-) → 3alpha,12alpha-dihydroxy-7-oxo-5beta-cholanate + hydron + NADH(2-) | cytosol | - | BJEAFBPL_02504 | -
Propane-1,2-diol:NADP+ 1-oxidoreductase | hydron + (R)-lactaldehyde + NADPH(4-) → (R)-propane-1,2-diol + NADP(3-) | cytosol | 1.1.1 | BJEAFBPL_01179 | -
oxepin-CoA hydrolase/ 3-oxo-5,6-dehydrosuberyl-CoA semialdehyde dehydrogenase (NADP+) | 2-oxepin-2(3H)-ylideneacetyl-CoA(4-) + 2 H2O + NADP(3-) → 3-oxo-5,6-dehydrosuberyl-CoA(5-) + 2 hydron + NADPH(4-) | cytosol | - | BJEAFBPL_02266 | -
3-oxo-5,6-dehydrosuberyl-CoA thiolase | 3-oxo-5,6-dehydrosuberyl-CoA(5-) + coenzyme A(4-) → 2,3-didehydroadipoyl-CoA(5-) + acetyl-CoA(4-) | cytosol | 2.3.1.223 | BJEAFBPL_02276 and BJEAFBPL_02273 | -
2,3-dehydroadipyl-CoA hydratase | 2,3-didehydroadipoyl-CoA(5-) + H2O ⇌ (3S)-hydroxyadipyl-CoA(5-) | cytosol | 4.2.1.17 | BJEAFBPL_02272 | -
3-hydroxyadipyl-CoA dehydrogenase (NAD+) | (3S)-hydroxyadipyl-CoA(5-) + NAD(1-) ⇌ hydron + NADH(2-) + 3-oxoadipyl-CoA(5-) | cytosol | 1.1.1.157, 1.1.1.35 | BJEAFBPL_02274 | -
Methylmalonyl-CoA decarboxylase | hydron + (S)-methylmalonyl-CoA(5-) → CO2 + propionyl-CoA(4-) | cytosol | 4.1.1.41, 4.1.1.9 | BJEAFBPL_03979 | -
Propanoyl-CoA: succinate CoA-transferase | propionyl-CoA(4-) + succinate(2-) → propionate + succinyl-CoA(5-) | cytosol | 2.8.3.1 | BJEAFBPL_03980 | -
acetate-CoA ligase (ADP-forming) | ATP(4-) + coenzyme A(4-) + propionate → ADP(3-) + phosphate + propionyl-CoA(4-) | cytosol | 6.2.1.13 | BJEAFBPL_00527 or BJEAFBPL_01188 | -
Phosphate acetyltransferase | phosphate + propionyl-CoA(4-) → coenzyme A(4-) + propanoyl phosphate(2-) | cytosol | 2.3.1.222, 2.3.1.8 | BJEAFBPL_03243 | -
phenylacetate-CoA ligase | ATP(4-) + coenzyme A(4-) + phenylacetate → adenosine 5'-monophosphate(2-) + phenylacetyl-CoA(4-) + diphosphate(3-) | cytosol | 6.2.1.30 | BJEAFBPL_02277 | -
phenylacetyl-CoA thioesterase | H2O + phenylacetyl-CoA(4-) → coenzyme A(4-) + hydron + phenylacetate | cytosol | - | BJEAFBPL_02275 | -
maltose O-acetyltransferase | acetyl-CoA(4-) + maltose ⇌ 1-O-acetylmaltose + coenzyme A(4-) | cytosol | 2.3.1.79 | BJEAFBPL_01307 | -
D-glucose O-acetyltransferase | acetyl-CoA(4-) + D-glucopyranose ⇌ 6-O-acetyl-beta-D-glucose + coenzyme A(4-) | cytosol | 2.3.1.79 | BJEAFBPL_01307 | -
2-Oxobutanoate formate lyase | 2-oxobutanoate + coenzyme A(4-) → formate + propionyl-CoA(4-) | cytosol | 2.3.1, 2.3.1.54 | (BJEAFBPL_01806 and BJEAFBPL_01807 and BJEAFBPL_03629) or (BJEAFBPL_01806 and BJEAFBPL_01807) or (BJEAFBPL_01806 and BJEAFBPL_04187) | -
Formyl-CoA Transferase | formyl-CoA(4-) + oxalate(2-) ⇌ formate + oxalyl-CoA(5-) | cytosol | 2.8.3.16 | BJEAFBPL_03422 | -
Oxalyl-CoA decarboxylase | hydron + oxalyl-CoA(5-) → CO2 + formyl-CoA(4-) | cytosol | 4.1.1.8 | BJEAFBPL_03421 | -
2-methylcitrate synthase | H2O + oxaloacetate(2-) + propionyl-CoA(4-) → 2-methylcitrate(3-) + coenzyme A(4-) + hydron | cytosol | 2.3.3.5 | BJEAFBPL_01186 | -
2-methylcitrate dehydratase | 2-methylcitrate(3-) → (Z)-but-2-ene-1,2,3-tricarboxylate + H2O | cytosol | 4.2.1.79 | BJEAFBPL_01187 | -
2-methylisocitrate dehydratase | (Z)-but-2-ene-1,2,3-tricarboxylate + H2O ⇌ (2S,3R)-3-hydroxybutane-1,2,3-tricarboxylate | cytosol | 4.2.1.99 | BJEAFBPL_01005 | -
methylisocitrate lyase | (2S,3R)-3-hydroxybutane-1,2,3-tricarboxylate ⇌ pyruvate + succinate(2-) | cytosol | 4.1.3.30 | BJEAFBPL_01185 | -
2-dehydro-3-deoxy-6-phosphogalactonate aldolase | 6-phosphonato-2-dehydro-3-deoxy-D-galactate(3-) ⇌ glyceraldehyde 3-phosphate(2-) + pyruvate | cytosol | 4.1.2.21, 4.1.2.55 | BJEAFBPL_00114 | -
Glyceraldehyde-3-phosphate phosphatase | glyceraldehyde 3-phosphate(2-) + H2O → D-glyceraldehyde + phosphate | cytosol | - | BJEAFBPL_02616 | -
2-keto-3-deoxy-L-rhamnonate aldolase | 2-dehydro-3-deoxy-L-rhamnonate ⇌ (S)-lactaldehyde + pyruvate | cytosol | - | BJEAFBPL_03188 | -
lacaldehyde reductase (S-propane-1,2-diol forming) | hydron + (S)-lactaldehyde + NADPH(4-) → (S)-propane-1,2-diol + NADP(3-) | cytosol | - | BJEAFBPL_01179 | -
1,3-propanediol dehydrogenase | 3-hydroxypropanal + hydron + NADPH(4-) ⇌ propane-1,3-diol + NADP(3-) | cytosol | - | BJEAFBPL_04077 | -
acrylyl-CoA reductase | NADP(3-) + propionyl-CoA(4-) ⇌ hydron + NADPH(4-) + acryloyl-CoA(4-) | cytosol | 1.3.1.-, 1.3.1.84 | BJEAFBPL_04328 | -
2,5-diketo-D-gluconate reductase (NADH) | 2,5-didehydro-D-gluconate + hydron + NADH(2-) → 5-dehydro-D-gluconate + NAD(1-) | cytosol | - | BJEAFBPL_04684 | -
5-dehydro-D-gluconate reductase | 5-dehydro-D-gluconate + hydron + NADPH(4-) → D-gluconate + NADP(3-) | cytosol | 1.1.1, 1.1.1.69 | GAP | -
3-Hydroxypropanal Dehydrogenase | 3-hydroxypropanal + H2O + NAD(1-) → 3-hydroxypropionate + 2 hydron + NADH(2-) | cytosol | - | BJEAFBPL_02207 | -
2-Dehydro-L-gulonate reductase to gluconate (NADPH) | 2-dehydro-L-idonate + hydron + NADPH(4-) → D-gluconate + NADP(3-) | cytosol | - | BJEAFBPL_04684 | -
NADPH-dependent curcumin reductase | curcumin + hydron + NADPH(4-) → dihydrocurcumin + NADP(3-) | cytosol | - | BJEAFBPL_02320 | -
NADPH-dependent dihydrocurcumin reductase | dihydrocurcumin + hydron + NADPH(4-) → NADP(3-) + tetrahydrocurcumin | cytosol | - | BJEAFBPL_02320 | -
3-sulfolactaldehyde reductase | hydron + NADH(2-) + 3-sulfolactaldehyde(1-) → 3-sulfopropanediol(1-) + NAD(1-) | cytosol | - | BJEAFBPL_00311 | -
myo-Inositol:oxygen oxidoreductase | myo-inositol + dioxygen ⇌ D-glucopyranuronate + H2O + hydron | cytosol | 1.13.99.1 | BJEAFBPL_04575 | -
ring 1,2-phenylacetyl-CoA epoxidase (NADPH) | hydron + NADPH(4-) + dioxygen + phenylacetyl-CoA(4-) → H2O + NADP(3-) + 2-(1,2-epoxy-1,2-dihydrophenyl)acetyl-CoA(4-) | cytosol | - | BJEAFBPL_02270 and BJEAFBPL_02267 and BJEAFBPL_02271 and BJEAFBPL_02268 and BJEAFBPL_02269 | -
ring 1,2-epoxyphenylacetyl-CoA isomerase (oxepin-CoA forming) | 2-(1,2-epoxy-1,2-dihydrophenyl)acetyl-CoA(4-) ⇌ 2-oxepin-2(3H)-ylideneacetyl-CoA(4-) | cytosol | - | BJEAFBPL_02273 | -
2-dehydro-3-deoxy-D-arabinonate Aldolase | 2-dehydro-3-deoxy-D-arabinonate ⇌ (Z)-1,2-ethenediol + pyruvate | cytosol | - | GAP | -
Methylmalonyl-CoA mutase | succinyl-CoA(5-) → (S)-methylmalonyl-CoA(5-) | cytosol | - | BJEAFBPL_03977 | -
acetyl-CoA:acetoacetyl-CoA transferase | acetoacetate + acetyl-CoA(4-) → acetoacetyl-CoA(4-) + acetate | cytosol | 2.8.3.8, 2.8.3.9 | (BJEAFBPL_03161 and BJEAFBPL_03160) or BJEAFBPL_02583 | -
Acetyl-CoA:hexanoate-CoA transferase | acetyl-CoA(4-) + hexanoate → acetate + hexanoyl-CoA(4-) | cytosol | 2.8.3.8 | BJEAFBPL_03161 and BJEAFBPL_03160 | -
glucuronate isomerase (D-galacturonate) | aldehydo-D-galacturonate ⇌ D-tagaturonate | cytosol | 5.3.1.12 | BJEAFBPL_04161 | -
2-hydroxy-6-ketonona-2,4-dienedioic acid hydrolase | H2O + 2-hydroxy-6-oxonona-2,4-dienedioate → hydron + 2-oxopent-4-enoate + succinate(2-) | cytosol | 3.7.1.14 | BJEAFBPL_01203 | -
2-oxopent-4-enoate hydratase | H2O + 2-oxopent-4-enoate → (S)-4-hydroxy-2-oxopentanoate | cytosol | 4.2.1.80 | BJEAFBPL_01204 | -
4-hydroxy-2-oxopentanoate aldolase | (S)-4-hydroxy-2-oxopentanoate → acetaldehyde + pyruvate | cytosol | 4.1.2, 4.1.2.n4, 4.1.3.39 | BJEAFBPL_01206 | -
2-hydroxy-6-ketononotrienedioate hydrolase | H2O + 2-hydroxy-6-oxonona-2,4,7-trienedioate → fumarate(2-) + hydron + 2-oxopent-4-enoate | cytosol | 3.7.1.14 | BJEAFBPL_01203 | -
trehalose-6-phosphate hydrolase | H2O + alpha,alpha-trehalose 6-phosphate(2-) → D-glucopyranose 6-phosphate(2-) + D-glucopyranose | cytosol | 3.2.1.122, 3.2.1.93 | BJEAFBPL_00706 | -
Fructoselysine phosphate deglycase | fructoselysine 6-phosphate(1-) + H2O ⇌ D-glucopyranose 6-phosphate(2-) + L-lysinium(1+) | cytosol | - | BJEAFBPL_04460 | -
trehalose-phosphatase | H2O + alpha,alpha-trehalose 6-phosphate(2-) → phosphate + alpha,alpha-trehalose | cytosol | 3.1.3.12 | BJEAFBPL_02818 | -
alpha,alpha-trehalase | H2O + alpha,alpha-trehalose → 2 D-glucopyranose | cytosol | 3.2.1.28 | BJEAFBPL_04642 | -
UDPglucose 4-epimerase | UDP-alpha-D-glucose(2-) ⇌ UDP-alpha-D-galactose(2-) | cytosol | 5.1.3.2 | BJEAFBPL_01581 | -
hexokinase (D-mannose:ATP) | ATP(4-) + D-mannopyranose → ADP(3-) + hydron + alpha-D-mannose 6-phosphate(2-) | cytosol | 2.7.1.1, 2.7.1.7 | - | -
mannose 6-phosphate phosphatase | H2O + alpha-D-mannose 6-phosphate(2-) → D-mannopyranose + phosphate | cytosol | - | BJEAFBPL_01681 or BJEAFBPL_02616 or BJEAFBPL_00118 or BJEAFBPL_00253 | -
phosphomannomutase | alpha-D-mannose 1-phosphate(2-) ⇌ alpha-D-mannose 6-phosphate(2-) | cytosol | 5.4.2.8 | BJEAFBPL_02979 | -
L-ribulokinase (L-ribulose) | ATP(4-) + L-ribulose → ADP(3-) + hydron + L-ribulose 5-phosphate(2-) | cytosol | 2.7.1.16 | BJEAFBPL_00952 | -
2-dehydro-3-deoxygluconokinase | 2-dehydro-3-deoxy-D-gluconate + ATP(4-) → 2-dehydro-3-deoxy-6-phosphonato-D-gluconate(3-) + ADP(3-) + hydron | cytosol | 2.7.1.178, 2.7.1.45 | BJEAFBPL_04649 | -
fructose-1-phosphate kinase | ATP(4-) + beta-D-fructofuranose 1-phosphate(2-) → ADP(3-) + beta-D-fructofuranose 1,6-bisphosphate(4-) + hydron | cytosol | 2.7.1.56 | BJEAFBPL_03107 | -
L-fuculokinase | ATP(4-) + L-fuculose → ADP(3-) + L-fuculose 1-phosphate(2-) + hydron | cytosol | 2.7.1.51 | BJEAFBPL_03838 | -
N-acetyl-D-mannosamine kinase | N-acetyl-D-mannosamine + ATP(4-) → N-acetyl-D-mannopyranosamine 6-phosphate(2-) + ADP(3-) + hydron | cytosol | 2.7.1.60 | BJEAFBPL_04296 | -
N-acetylmannosamine 6-phosphate epimerase | N-acetyl-D-mannopyranosamine 6-phosphate(2-) ⇌ N-acetyl-D-glucosamine 6-phosphate(2-) | cytosol | 5.1.3.9 | BJEAFBPL_04297 | -
N-acetylglucosamine-6-phosphate deacetylase | N-acetyl-D-glucosamine 6-phosphate(2-) + H2O → acetate + alpha-D-glucosamine 6-phosphate(1-) | cytosol | 3.5.1.25 | BJEAFBPL_01497 | -
glucosamine-6-phosphate deaminase | alpha-D-glucosamine 6-phosphate(1-) + H2O → beta-D-fructofuranose 6-phosphate(2-) + ammonium | cytosol | 3.5.99.6 | BJEAFBPL_01498 | -
2-dehydro-3-deoxygalactonokinase | 2-dehydro-3-deoxy-D-galactonate + ATP(4-) → 6-phosphonato-2-dehydro-3-deoxy-D-galactate(3-) + ADP(3-) + hydron | cytosol | 2.7.1.178, 2.7.1.58 | BJEAFBPL_00115 | -
Fructoselysine Kinase | ATP(4-) + fructosyllysine(1+) → ADP(3-) + fructoselysine 6-phosphate(1-) + hydron | cytosol | - | BJEAFBPL_04462 | -
ribose 1-phosphokinase | ATP(4-) + alpha-D-ribose 1-phosphate(2-) → ADP(3-) + hydron + alpha-D-ribose 1,5-bisphosphate(4-) | cytosol | - | - | -
ribose-1,5-bisphosphokinase | ATP(4-) + alpha-D-ribose 1,5-bisphosphate(4-) → ADP(3-) + 5-O-phosphonato-alpha-D-ribofuranosyl diphosphate(5-) | cytosol | 2.7.4.23 | BJEAFBPL_00554 | -
Allose kinase | aldehydo-D-allose + ATP(4-) → ADP(3-) + D-allose 6-phosphate(2-) + hydron | cytosol | 2.7.1.55 | BJEAFBPL_00544 | -
Allose 6-phosphate isomerase | D-allose 6-phosphate(2-) ⇌ D-psicose 6-phosphate(2-) | cytosol | 5.3.1.6 | BJEAFBPL_00550 | -
rhamnulokinase | ATP(4-) + L-rhamnulose → ADP(3-) + hydron + L-rhamnulose 1-phosphate(2-) | cytosol | 2.7.1.5 | BJEAFBPL_00337 | -
L-xylulokinase | ATP(4-) + L-xylulose → ADP(3-) + hydron + L-xylulose 5-phosphate(2-) | cytosol | 2.7.1.53 | BJEAFBPL_00952 or BJEAFBPL_04712 | -
6-deoxy-6-sulfofructose kinase | ATP(4-) + 6-deoxy-6-sulfo-D-fructofuranose(1-) → ADP(3-) + hydron + 6-deoxy-6-sulfo-D-fructofuranose 1-phosphate(3-) | cytosol | - | BJEAFBPL_00313 | -
6-deoxy-6-sulfofructose-1-phosphate aldolase | 6-deoxy-6-sulfo-D-fructofuranose 1-phosphate(3-) → glycerone phosphate(2-) + 3-sulfolactaldehyde(1-) | cytosol | - | BJEAFBPL_00310 | -
?-D-ribose 1-methylphosphonate 5-triphosphate synthase | ATP(4-) + methylphosphonate(1-) → adenine + alpha-D-ribose 1-methylphosphonate 5-triphosphate(5-) | cytosol | - | BJEAFBPL_00556 and BJEAFBPL_00560 and BJEAFBPL_00559 and BJEAFBPL_00561 | -
RPnTP hydrolase | H2O + alpha-D-ribose 1-methylphosphonate 5-triphosphate(5-) → hydron + diphosphate(3-) + alpha-D-ribose 1-methylphosphonate 5-phosphate(3-) | cytosol | - | BJEAFBPL_00555 | -
carbon-phosphorous lyase | alpha-D-ribose 1-methylphosphonate 5-phosphate(3-) → methane + 5-phosphonato-alpha-D-ribose cyclic-1,2-phosphate(3-) | cytosol | - | BJEAFBPL_00558 | -
5-phospho-?-D-ribosyl 1,2-cyclic phosphate phosphodiesterase | H2O + 5-phosphonato-alpha-D-ribose cyclic-1,2-phosphate(3-) → hydron + alpha-D-ribose 1,5-bisphosphate(4-) | cytosol | - | BJEAFBPL_00552 | -
arabinose-5-phosphate isomerase | D-ribulose 5-phosphate(2-) ⇌ aldehydo-D-arabinose 5-phosphate(2-) | cytosol | 5.3.1.13 | BJEAFBPL_04277 or BJEAFBPL_03736 | -
L-rhamnose isomerase | L-rhamnopyranose ⇌ L-rhamnulose | cytosol | 5.3.1.14 | BJEAFBPL_00336 | -
L(+)-tartrate dehydratase | L-tartrate(2-) → H2O + oxaloacetate(2-) | cytosol | 4.2.1.32 | BJEAFBPL_04132 and BJEAFBPL_04131 | -
D-mannonate hydrolyase | D-mannonate → 2-dehydro-3-deoxy-D-gluconate + H2O | cytosol | 4.2.1.8 | BJEAFBPL_00783 | -
altronate hydrolase | D-altronate → 2-dehydro-3-deoxy-D-gluconate + H2O | cytosol | 4.2.1.7 | BJEAFBPL_04160 | -
b-galactosidase | H2O + lactose → alpha-D-galactose + D-glucopyranose | cytosol | 3.2.1.108, 3.2.1.23 | BJEAFBPL_01197 | -
xylose isomerase | D-xylopyranose ⇌ D-xylulose | cytosol | 5.3.1.5 | BJEAFBPL_04696 | -
Phosphoglycolate phosphatase | 2-phosphonatoglycolate(3-) + H2O → glycolate + phosphate | cytosol | 3.1.3.18 | BJEAFBPL_04473 | -
Glycolate oxidase | glycolate + ubiquinone-8 → glyoxylate + ubiquinol-8 | cytosol | - | BJEAFBPL_04041 and BJEAFBPL_04040 and BJEAFBPL_04039 | -
Glycolate oxidase | glycolate + menaquinone-8 → glyoxylate + menaquinol-8 | cytosol | - | BJEAFBPL_04041 and BJEAFBPL_04040 and BJEAFBPL_04039 | -
Glycolate oxidase | 2-demethylmenaquinone-8 + glycolate → 2-demethylmenaquinol-8 + glyoxylate | cytosol | - | BJEAFBPL_04041 and BJEAFBPL_04040 and BJEAFBPL_04039 | -
adenosine hydrolase | adenosine + H2O → adenine + D-ribofuranose | cytosol | 3.2.2.1, 3.2.2.7, 3.2.2.8 | BJEAFBPL_00918 | -
L-arabinose isomerase | aldehydo-L-arabinose ⇌ L-ribulose | cytosol | 5.3.1.4, 5.3.1.5 | BJEAFBPL_00951 | -
L-fucose isomerase | alpha-L-fucose ⇌ L-fuculose | cytosol | 5.3.1.3 | BJEAFBPL_03837 | -
2-O-alpha-mannosyl-6-phosphate-D-glycerate hydrolase | H2O + 2-O-(6-phospho-alpha-D-mannosyl)-D-glycerate → D-glycerate + alpha-D-mannose 6-phosphate(2-) | cytosol | 3.2.1.170 | BJEAFBPL_01553 | -
N-acetylmuramate 6-phosphate hydrolase | N-acetyl-beta-muramate 6-phosphate + H2O → N-acetyl-D-glucosamine 6-phosphate(2-) + (R)-lactate | cytosol | 4.2.1.126 | BJEAFBPL_03476 | -
Cytidine hydrolase | cytidine + H2O → cytosine + D-ribofuranose | cytosol | 3.2.2.3, 3.2.2.8 | BJEAFBPL_03101 or BJEAFBPL_01475 or BJEAFBPL_00918 | -
Taurine dioxygenase | 2-oxoglutarate(2-) + dioxygen + taurine → ammonioacetaldehyde + CO2 + hydron + sulfite + succinate(2-) | cytosol | 1.14.11.17 | BJEAFBPL_01218 | -
phosphopentomutase 2 (deoxyribose) | 2-deoxy-alpha-D-ribose 1-phosphate(2-) ⇌ 2-deoxy-D-ribofuranose 5-phosphate(2-) | cytosol | 5.4.2.7 | BJEAFBPL_00868 | -
deoxyribose-phosphate aldolase | 2-deoxy-D-ribofuranose 5-phosphate(2-) → acetaldehyde + glyceraldehyde 3-phosphate(2-) | cytosol | 4.1.2.4 | BJEAFBPL_00866 | -
N-Acetylneuraminate lyase | N-acetyl-beta-neuraminate → N-acetyl-D-mannosamine + pyruvate | cytosol | 4.1.3.3 | BJEAFBPL_04299 | -
glucarate dehydratase | D-glucarate(2-) → 5-dehydro-4-deoxy-D-glucarate(2-) + H2O | cytosol | 4.2.1.40 | BJEAFBPL_03823 or BJEAFBPL_03822 | -
5-dehydro-4-deoxyglucarate aldolase | 5-dehydro-4-deoxy-D-glucarate(2-) → 2-hydroxy-3-oxopropanoate + pyruvate | cytosol | 4.1.2.20 | BJEAFBPL_04197 | -
hydroxypyruvate isomerase | 3-hydroxypyruvate ⇌ 2-hydroxy-3-oxopropanoate | cytosol | 5.3.1.22 | BJEAFBPL_01351 | -
Arbutin 6-phosphate glucohydrolase | arbutin 6-phosphate(2-) + H2O → D-glucopyranose 6-phosphate(2-) + hydroquinone | cytosol | 3.2.1.86 | BJEAFBPL_03961 or BJEAFBPL_00143 or BJEAFBPL_03744 | -
Phytase (periplasm) | 6 H2O + myo-inositol hexakisphosphate(12-) → myo-inositol + 6 phosphate | periplasm | - | BJEAFBPL_01884 | -
alpha,alpha-trehalase (periplasm) | H2O + alpha,alpha-trehalose → 2 D-glucopyranose | periplasm | 3.2.1.28 | BJEAFBPL_02096 | -
Lyxose isomerase | L-lyxopyranose → L-xylulose | cytosol | 5.3.1.- | BJEAFBPL_00336 | -
aldose-1-epimerase | beta-D-galactose → alpha-D-galactose | periplasm | 5.1.3.3 | BJEAFBPL_01578 | -
UDPgalactose pyrophosphohydrolase | H2O + UDP-alpha-D-galactose(2-) → alpha-D-galactose 1-phosphate(2-) + 2 hydron + uridine 5'-monophosphate(2-) | periplasm | 3.6.1.45 | BJEAFBPL_01329 | -
D-galactose 1-phosphatase | alpha-D-galactose 1-phosphate(2-) + H2O → alpha-D-galactose + phosphate | periplasm | 3.1.3.94 | BJEAFBPL_01905 | -
UDP-N-acetyl-D-glucosamine pyrophosphohydrolase (periplasm) | H2O + UDP-N-acetyl-alpha-D-glucosamine(2-) → N-acetyl-alpha-D-glucosamine 1-phosphate(2-) + 2 hydron + uridine 5'-monophosphate(2-) | periplasm | 3.6.1.45 | BJEAFBPL_01329 | -
N-acetyl-D-glucosamine 1-phosphatase (periplasm) | N-acetyl-alpha-D-glucosamine 1-phosphate(2-) + H2O → N-acetyl-D-glucosamine + phosphate | periplasm | 3.1.3.10 | - | -
UDP-N-acetyl-D-galactosamine pyrophosphohydrolase (periplasm) | H2O + UDP-N-acetyl-alpha-D-galactosamine(2-) → N-acetyl-alpha-D-galactosamine 1-phosphate(2-) + 2 hydron + uridine 5'-monophosphate(2-) | periplasm | 3.6.1.45 | BJEAFBPL_01329 | -
N-acetyl-D-galactosamine 1-phosphatase (periplasm) | N-acetyl-alpha-D-galactosamine 1-phosphate(2-) + H2O → N-acetyl-alpha-D-galactosamine + phosphate | periplasm | 3.1.3.10 | - | -
UDP-D-glucuronate pyrophosphohydrolase (periplasm) | H2O + UDP-alpha-D-glucuronate(3-) → 1-phosphonato-alpha-D-glucuronate(3-) + 2 hydron + uridine 5'-monophosphate(2-) | periplasm | - | BJEAFBPL_01329 | -
Glucuronate 1-phosphate phosphatase (periplasm) | 1-phosphonato-alpha-D-glucuronate(3-) + H2O → D-glucopyranuronate + phosphate | periplasm | - | - | -
b-galactosidase | H2O + lactose → alpha-D-galactose + D-glucopyranose | periplasm | 3.2.1.108, 3.2.1.23 | BJEAFBPL_03070 | -
L-fucose isomerase | D-arabinopyranose ⇌ D-ribulose | cytosol | 5.3.1.3 | BJEAFBPL_03837 | -
ribose 5-phosphate phosphatase | H2O + D-ribofuranose 5-phosphate(2-) → phosphate + D-ribofuranose | periplasm | - | BJEAFBPL_00511 or BJEAFBPL_01233 | -
Uridine hydrolase | H2O + uridine → D-ribofuranose + uracil | cytosol | 3.2.2.3 | BJEAFBPL_03101 or BJEAFBPL_01475 or BJEAFBPL_00918 | -
galactarate dehydratase | galactarate(2-) → 5-dehydro-4-deoxy-D-glucarate(2-) + H2O | cytosol | 4.2.1.42 | BJEAFBPL_04199 | -
glycerol 2-phosphate phosphatase (periplasmic) | glycerol 2-phosphate(2-) + H2O → glycerol + phosphate | periplasm | 3.1.3.19 | BJEAFBPL_00511 or BJEAFBPL_01233 | -
UDPglucose pyrophosphohydrolase | H2O + UDP-alpha-D-glucose(2-) → D-glucopyranose 1-phosphate(2-) + 2 hydron + uridine 5'-monophosphate(2-) | periplasm | 3.6.1.45, 3.6.1.8, 3.6.1.9 | BJEAFBPL_01329 | -
galactonate dehydratase | D-galactonate → 2-dehydro-3-deoxy-D-galactonate + H2O | cytosol | 4.2.1.140, 4.2.1.6 | BJEAFBPL_00113 | -
2-deoxyglucose-6-phosphatase | 2-deoxy-D-glucopyranose 6-phosphate(2-) + H2O → 2-deoxy-D-glucopyranose + phosphate | cytosol | 3.1.3.68 | BJEAFBPL_00253 or BJEAFBPL_02616 or BJEAFBPL_03239 or BJEAFBPL_01295 | -
6-phospho-beta-glucosidase | 6-phosphonato-beta-D-glucosyl-(1->4)-D-glucose(2-) + H2O → D-glucopyranose 6-phosphate(2-) + D-glucopyranose | cytosol | - | BJEAFBPL_02623 or BJEAFBPL_03744 or BJEAFBPL_00143 | -
D(-)-tartrate dehydratase | D-tartrate(2-) → H2O + oxaloacetate(2-) | cytosol | 4.2.1.81 | BJEAFBPL_00583 | -
fructoselysine 3-epimerase | psicosyllysine(1+) ⇌ fructosyllysine(1+) | cytosol | - | BJEAFBPL_04461 | -
cyclic bis(3->5')diguanylate phosphodiesterase | c-di-GMP(2-) + H2O → pGpG(3-) + hydron | cytosol | - | BJEAFBPL_03552 or BJEAFBPL_02364 or BJEAFBPL_04648 or BJEAFBPL_02191 or BJEAFBPL_01170 | -
Phosphogluconate phosphatase | 6-phosphonatooxy-D-gluconate + H2O → D-gluconate + phosphate | cytosol | - | BJEAFBPL_00136 or BJEAFBPL_03717 | -
glycerol-2-phosphate phosphatase | glycerol 2-phosphate(2-) + H2O → glycerol + phosphate | cytosol | 3.1.3.19 | BJEAFBPL_03583 | -
2-hydroxyethyldisulfide reductase | 2,2'-dithiodiethanol + 2 glutathionate(1-) → glutathione disulfide(2-) + 2 mercaptoethanol | cytosol | - | BJEAFBPL_04058 or BJEAFBPL_03248 | -
phenylhydantoinase | D-5-phenylhydantoin + H2O → N-carbamoyl-D-phenylglycine | cytosol | - | BJEAFBPL_03933 | -
hydroxyphenylacetyl-CoA thioesterase | 3,4-dihydroxyphenylacetyl-CoA(4-) + H2O → (3,4-dihydroxyphenyl)acetate + coenzyme A(4-) + hydron | cytosol | - | BJEAFBPL_02275 | -
chito-oligosaccharide mono-deacetylase | diacetylchitobiose-6'-phosphate(2-) + H2O → acetate + N'-monoacetylchitobiose-6'-phosphate(1-) | cytosol | - | BJEAFBPL_02622 | -
monoacetylchitobiose-6-phosphate hydrolase | H2O + N'-monoacetylchitobiose-6'-phosphate(1-) → N-acetyl-D-glucosamine 6-phosphate(2-) + 2-ammonio-2-deoxy-D-glucopyranose | cytosol | - | BJEAFBPL_02623 | -
erythrose-4-phosphate phosphatase | D-erythrose 4-phosphate(2-) + H2O → D-erythrose + phosphate | cytosol | - | BJEAFBPL_01681 or BJEAFBPL_03239 or BJEAFBPL_03717 or BJEAFBPL_00253 or BJEAFBPL_02616 | -
Ribulose-5-Phosphate Phosphatase | H2O + D-ribulose 5-phosphate(2-) → phosphate + D-ribulose | cytosol | - | BJEAFBPL_03239 | -
3-phosphohydroxypyruvate phosphatase | 3-phosphonatooxypyruvate(3-) + H2O → 3-hydroxypyruvate + phosphate | cytosol | - | BJEAFBPL_02697 | -
L-rhamnonate dehydratase | L-rhamnonate ⇌ H2O + 2-dehydro-3-deoxy-L-rhamnonate | cytosol | - | BJEAFBPL_03190 | -
sulfoquinovosidase | H2O + 3-(alpha-D-6-sulfoquinovosyl)-sn-glycerol(1-) → glycerol + 6-sulfo-alpha-D-quinovose(1-) | cytosol | - | BJEAFBPL_00307 | -
sulfoquinovose isomerase | 6-sulfo-alpha-D-quinovose(1-) → 6-deoxy-6-sulfo-D-fructofuranose(1-) | cytosol | - | BJEAFBPL_00309 | -
D-fructose 1-phosphate phosphatase | beta-D-fructofuranose 1-phosphate(2-) + H2O → beta-D-fructofuranose + phosphate | cytosol | - | BJEAFBPL_03717 or BJEAFBPL_03239 or BJEAFBPL_01681 or BJEAFBPL_00118 | -
D-xylonate dehydratase | D-xylonate ⇌ 2-dehydro-3-deoxy-D-arabinonate + H2O | cytosol | - | GAP | -

Subsystem: Alternate Carbon Metabolism